L-threonine degradation I in an organism or community that the file does not name
Subsystem of GCA_000024265.1 (dienerlab/2026_strain_course), a genome-scale metabolic model of an organism or community that the file does not name. It holds 6 reactions and 2 genes.

1. ATP:acetate phosphotransferase, EC 2.7.2.1
   ATP + Acetate ⇌ ADP + Acetylphosphate  (cytosol)
   Genes: CP001726_1_1725
   KEGG R00315; MetaNetX MNXR95269

2. propanoyl-CoA:phosphate propanoyltransferase, EC 2.3.1.222
   Phosphate + Propionyl-CoA ⇌ CoA + Propionyl phosphate  (cytosol)
   Genes: CP001726_1_1724
   KEGG R00921; MetaNetX MNXR102416

3. ATP:propanoate phosphotransferase, EC 2.7.2.15, 2.7.2.1
   ATP + Propionate ⇌ ADP + Propionyl phosphate  (cytosol)
   Genes: CP001726_1_1725
   KEGG R01353; MetaNetX MNXR106946

4. ATP:butanoate 1-phosphotransferase, EC 2.7.2.7, 2.7.2.1, 2.7.2.15, 2.7.2.14
   ATP + Butyrate ⇌ ADP + Butanoylphosphate  (cytosol)
   Genes: CP001726_1_1725
   KEGG R01688; MetaNetX MNXR107122

5. ATP:branched-chain-fatty-acid 1-phosphotransferase, EC 2.7.2.7, 2.7.2.1, 2.7.2.15, 2.7.2.14
   H+ + ATP + Isobutyrate ⇌ ADP + 2-Methylpropionyl phosphate  (cytosol)
   Genes: CP001726_1_1725
   KEGG R04002; MetaNetX MNXR108581

6. 2-iminopropanoate deaminase, EC 3.5.99.10
   H2O + 2-iminiopropanoate → Pyruvate + NH3  (cytosol)

Genes: CP001726_1_1725, CP001726_1_1724